Oxidative phosphorylation - Mycobacterium tuberculosis BT2
KEGG pathway mtuu00190
Organism: Mycobacterium tuberculosis BT2 (Prokaryotes > Bacteria > Actinomycetota > Mycobacterium)
The steps and any description are KEGG's general ones. This genome's genes are matched to them by orthology.
Class: Metabolism > Energy metabolism

[Reactions]
Succinate + Quinone => Fumarate + Hydroquinone. Quinone + Succinate <=> Hydroquinone + Fumarate (R02164, EC 1.3.5.1). Catalysed by succinate dehydrogenase flavoprotein subunit: HKBT2_0265, sdhA (HKBT2_3505); succinate dehydrogenase iron-sulfur subunit: HKBT2_0264, sdhB (HKBT2_3506); succinate dehydrogenase cytochrome b subunit: sdhC (HKBT2_3503); succinate dehydrogenase membrane anchor subunit: sdhD (HKBT2_3504); succinate dehydrogenase flavoprotein subunit: frdA (HKBT2_1662); succinate dehydrogenase iron-sulfur subunit: frdB (HKBT2_1663); succinate dehydrogenase subunit C: frdC (HKBT2_1664); succinate dehydrogenase subunit D: frdD (HKBT2_1665).
Ubiquinone + NADH + H+ => Ubiquinol + NAD+. Ubiquinone + NADH + H+ + 4 H+ <=> Ubiquinol + NAD+ + 4 H+ (R11945, EC 7.1.1.2). Catalysed by NADH-quinone oxidoreductase subunit A: nuoA (HKBT2_3314); NADH-quinone oxidoreductase subunit B: nuoB (HKBT2_3315); NADH-quinone oxidoreductase subunit C: nuoC (HKBT2_3316); NADH-quinone oxidoreductase subunit D: nuoD (HKBT2_3317); NADH-quinone oxidoreductase subunit E: nuoE (HKBT2_3318); NADH-quinone oxidoreductase subunit F: nuoF (HKBT2_3319); NADH-quinone oxidoreductase subunit G: nuoG (HKBT2_3320); NADH-quinone oxidoreductase subunit H: nuoH (HKBT2_3321); NADH-quinone oxidoreductase subunit I: nuoI (HKBT2_3322); NADH-quinone oxidoreductase subunit J: nuoJ (HKBT2_3323); NADH-quinone oxidoreductase subunit K: nuoK (HKBT2_3324); NADH-quinone oxidoreductase subunit L: nuoL (HKBT2_3325); NADH-quinone oxidoreductase subunit M: nuoM (HKBT2_3326); NADH-quinone oxidoreductase subunit N: nuoN (HKBT2_3327).

[Other genes on the map]
ndh (HKBT2_1951): NADH dehydrogenase Ndh [K03885; EC 1.6.5.9]
HKBT2_1909: putative dehydrogenase [K03885; EC 1.6.5.9]
ndhA (HKBT2_0407): membrane NADH dehydrogenase [K03885; EC 1.6.5.9]
qcrA (HKBT2_2317): putative iron-sulfur protein [K03890; EC 7.1.1.8]
qcrB (HKBT2_2318): ubiquinol-cytochrome C reductase QcrB [K03891; EC 7.1.1.8]
qcrC (HKBT2_2316): cytochrome c family protein [K03889; EC 7.1.1.8]
ctaB (HKBT2_1552): protoheme IX farnesyltransferase [K02257; EC 2.5.1.141]
HKBT2_2321: putative integral membrane protein [K27109; EC 7.1.1.9]
ctaE (HKBT2_2315): cytochrome c oxidase subunit III [K02276; EC 7.1.1.9]
ctaD (HKBT2_3203): cytochrome c oxidase subunit I [K02274; EC 7.1.1.9]
ctaC (HKBT2_2322): cytochrome c oxidase subunit II [K02275; EC 7.1.1.9]
HKBT2_1557: antibiotic ABC transporter permease [K02259; EC 1.17.99.9]
cydA (HKBT2_1719): cytochrome d ubiquinol oxidase subunit I [K00425; EC 7.1.1.7]
cydB (HKBT2_1718): cytochrome d ubiquinol oxidase subunit II [K00426; EC 7.1.1.7]
atpA (HKBT2_1395): F0F1 ATP synthase subunit alpha [K02111; EC 7.1.2.2, 7.2.2.1]
atpD (HKBT2_1397): F0F1 ATP synthase subunit beta [K02112; EC 7.1.2.2, 7.2.2.1]
atpG (HKBT2_1396): F0F1 ATP synthase subunit gamma [K02115]
atpH (HKBT2_1394): F0F1 ATP synthase subunit delta [K02109, K02113]
atpC (HKBT2_1398): F0F1 ATP synthase subunit epsilon [K02114]
atpB (HKBT2_1391): F0F1 ATP synthase subunit A [K02108]
atpF (HKBT2_1393): F0F1 ATP synthase subunit B [K02109]
atpE (HKBT2_1392): F0F1 ATP synthase subunit C [K02110]
ppa (HKBT2_3837): inorganic pyrophosphatase [K01507; EC 3.6.1.1]
ppk (HKBT2_3139): polyphosphate kinase [K00937; EC 2.7.4.1]
pvdS (HKBT2_3416): putative RNA polymerase sigma factor [K22468; EC 2.7.4.34]

[Modules complete in this genome]
Fumarate reductase, prokaryotes (M00150)
NADH:quinone oxidoreductase, prokaryotes (M00144)
Succinate dehydrogenase, prokaryotes (M00149)
Cytochrome bc1 complex respiratory unit (M00151)
Cytochrome c oxidase, prokaryotes (M00155)
F-type ATPase, prokaryotes and chloroplasts (M00157)
